Pantothenate and CoA biosynthesis in Chlamydia pneumoniae J138
Subsystem of 138677.3 (emmamglass/PATHGENN), a genome-scale metabolic model of Chlamydia pneumoniae J138. It holds 6 reactions and 2 genes.
The model file names no subsystems; reactions are grouped by the subsystem or pathway that their identifiers have in BiGG, VMH, KEGG or MetaCyc, so a group may be only a fragment of its pathway.
The model names genes by KEGG entries, such as cpn:CPn0313. These are probably homologs, not this organism's own genes.

1. Dephospho-Coa Kinase (rxn33067_c), EC 2.7.1.24
   Dephospho-CoA + ATP -> ADP + CoA + H+  (cytosol)
   Genes: cpj:yacE

2. CoA:apo-[acyl-carrier-protein] pantetheinephosphotransferase (rxn06023_c), EC 2.7.8.-, 2.7.8.7
   apo-ACP + CoA <-> Adenosine 3-5-bisphosphate + ACP  (cytosol)
   Genes: cpn:CPn0313

3. ATP:pantothenate 4'-phosphotransferase (rxn12510_c), EC 2.7.1.33
   PAN + ATP <-> 4-phosphopantothenate + ADP + H+  (cytosol)

4. (R)-4'-Phosphopantothenate:L-cysteine ligase (rxn12512_c), EC 6.3.2.5, 6.3.2.51
   ATP + L-Cysteine + 4-phosphopantothenate -> PPi + AMP + 2 H+ + (R)-4'-Phosphopantothenoyl-L-cysteine  (cytosol)

5. N-[(R)-4'-Phosphopantothenoyl]-L-cysteine carboxy-lyase (rxn02341_c), EC 4.1.1.36
   (R)-4'-Phosphopantothenoyl-L-cysteine + H+ -> Phosphopantetheine + CO2  (cytosol)

6. Dephospho-CoA nucleotidohydrolase (rxn02176_c), EC 3.6.1.9
   H2O + Dephospho-CoA <-> AMP + 2 H+ + Phosphopantetheine  (cytosol)